A KEGG organism pathway
Organism: Phocoena sinus (vaquita) (Eukaryotes > Animals > Mammals > Artiodactyla)
Derived from the reference map by orthology, which does not show that the pathway is active here.

Reaction sequence 1
1. Oxaloacetate + Acetyl-CoA => Citrate. Citrate + CoA <=> Acetyl-CoA + H2O + Oxaloacetate (R00351, EC 2.3.3.1). Catalysed by citrate synthase: CS (116760474).
2. Citrate => Isocitrate. Citrate <=> cis-Aconitate + H2O (R01325, EC 4.2.1.3). Catalysed by aconitate hydratase: ACO1 (116755361), ACO2 (116760377). Then: Isocitrate <=> cis-Aconitate + H2O (R01900, EC 4.2.1.3). Catalysed by aconitate hydratase: ACO1, ACO2. Alternatively: Citrate <=> Isocitrate (R01324, EC 4.2.1.3). Catalysed by aconitate hydratase: ACO1, ACO2.
3. Isocitrate => 2-Oxoglutarate. Isocitrate + NADP+ <=> Oxalosuccinate + NADPH + H+ (R01899, EC 1.1.1.42). Catalysed by isocitrate dehydrogenase: IDH2 (116748734), IDH1 (116756821). Then: Oxalosuccinate <=> 2-Oxoglutarate + CO2 (R00268, EC 1.1.1.42). Catalysed by isocitrate dehydrogenase: IDH2, IDH1. Alternatively: Isocitrate + NADP+ <=> 2-Oxoglutarate + CO2 + NADPH + H+ (R00267, EC 1.1.1.42). Catalysed by isocitrate dehydrogenase: IDH2, IDH1. Alternatively: Isocitrate + NAD+ <=> 2-Oxoglutarate + CO2 + NADH + H+ (R00709, EC 1.1.1.41). Catalysed by isocitrate dehydrogenase (NAD+): IDH3B (116740115), IDH3G (116747516), IDH3A (116749282), 116757648.

Further reactions
  3-Methyl-2-oxobutanoic acid <=> L-Valine. L-Valine + 2-Oxoglutarate <=> 3-Methyl-2-oxobutanoic acid + L-Glutamate (R01214, EC 2.6.1.42). Catalysed by branched-chain amino acid aminotransferase: BCAT2 (116743570), BCAT1 (116760671).
  (S)-3-Methyl-2-oxopentanoic acid <=> L-Isoleucine. L-Isoleucine + 2-Oxoglutarate <=> (S)-3-Methyl-2-oxopentanoic acid + L-Glutamate (R02199, EC 2.6.1.42). Catalysed by branched-chain amino acid aminotransferase: BCAT2, BCAT1.
  L-Glutamate => N-Acetyl-L-glutamate. Acetyl-CoA + L-Glutamate <=> CoA + N-Acetyl-L-glutamate (R00259, EC 2.3.1.1). Catalysed by N-acetylglutamate synthase: NAGS (116746285).
  N-Acetylornithine => L-Ornithine. N-Acetylornithine + H2O <=> Acetate + L-Ornithine (R00669, EC 3.5.1.14). Catalysed by aminoacylase: ACY1 (116762264).
  2-Oxoglutarate <=> L-Glutamate. L-Alanine + 2-Oxoglutarate <=> Pyruvate + L-Glutamate (R00258, EC 2.6.1.2). Catalysed by alanine transaminase: 116742301, GPT2 (116744310).
  Links 2-Oxoglutarate + L-Phenylalanine and L-Glutamate + Phenylpyruvate. L-Phenylalanine + 2-Oxoglutarate <=> Phenylpyruvate + L-Glutamate (R00694, EC 2.6.1.1). Catalysed by aspartate aminotransferase, cytoplasmic: GOT1 (116741532), GOT1L1 (116746847); aspartate aminotransferase, mitochondrial: GOT2 (116744462).
  Links 2-Oxoglutarate + L-Tyrosine and L-Glutamate + 3-(4-Hydroxyphenyl)pyruvate. L-Tyrosine + 2-Oxoglutarate <=> 3-(4-Hydroxyphenyl)pyruvate + L-Glutamate (R00734, EC 2.6.1.1). Catalysed by aspartate aminotransferase, cytoplasmic: GOT1, GOT1L1; aspartate aminotransferase, mitochondrial: GOT2.
  2-Oxoglutarate => Succinyl-CoA. 2-Oxoglutarate + CoA + NAD+ <=> Succinyl-CoA + CO2 + NADH + H+ (R08549, EC 1.2.1.105). Catalysed by 2-oxoglutarate dehydrogenase E1 component: OGDHL (116741542), OGDH (116759769); dihydrolipoyl dehydrogenase: 116756816, 116758249, DLD (116759602); 2-oxoglutarate dehydrogenase E2 component (dihydrolipoamide succinyltransferase): DLST (116748963).
  2-Oxoadipate => Glutaryl-CoA. 2-Oxoadipate + CoA + NAD+ <=> Glutaryl-CoA + CO2 + NADH + H+ (R01933, EC 1.2.1.-). Catalysed by dihydrolipoyl dehydrogenase: 116756816, 116758249, DLD; 2-oxoglutarate dehydrogenase E2 component (dihydrolipoamide succinyltransferase): DLST; 2-oxoadipate dehydrogenase E1 component: DHTKD1 (116749762).
  2-Oxoadipate <=> L-2-Aminoadipate. L-2-Aminoadipate + 2-Oxoglutarate <=> 2-Oxoadipate + L-Glutamate (R01939, EC 2.6.1.39). Catalysed by kynurenine/2-aminoadipate aminotransferase: AADAT (116755161), 116755162.
  Pyruvate => Acetyl-CoA. Pyruvate + CoA + NAD+ <=> Acetyl-CoA + CO2 + NADH + H+ (R00209, EC 1.2.1.104). Catalysed by pyruvate dehydrogenase E1 component subunit alpha: PDHA1 (116747360), PDHA2 (116754568); pyruvate dehydrogenase E1 component subunit beta: PDHB (116761587); dihydrolipoyl dehydrogenase: 116756816, 116758249, DLD; pyruvate dehydrogenase E2 component (dihydrolipoyllysine-residue acetyltransferase): DLAT (116757504).
  3-Methyl-2-oxobutanoic acid => 2-Methylpropanoyl-CoA. 3-Methyl-2-oxobutanoic acid + CoA + NAD+ <=> 2-Methylpropanoyl-CoA + CO2 + NADH + H+ (R01210, EC 1.2.1.25). Catalysed by 2-oxoisovalerate dehydrogenase E1 component subunit alpha: BCKDHA (116743983); 2-oxoisovalerate dehydrogenase E1 component subunit beta: BCKDHB (116763499); dihydrolipoyl dehydrogenase: 116756816, 116758249, DLD; 2-oxoisovalerate dehydrogenase E2 component (dihydrolipoyl transacylase): DBT (116749976).
  2-Oxobutanoate <=> (S)-2-Aminobutanoate. (S)-2-Aminobutanoate + 2-Oxoglutarate <=> 2-Oxobutanoate + L-Glutamate (R10991, EC 2.6.1.42). Catalysed by branched-chain amino acid aminotransferase: BCAT2, BCAT1.
  2-Oxobutanoate <=> (S)-2-Aminobutanoate. L-Alanine + 2-Oxobutanoate <=> Pyruvate + (S)-2-Aminobutanoate (R10992, EC 2.6.1.44). Catalysed by alanine-glyoxylate transaminase / (R)-3-amino-2-methylpropionate-pyruvate transaminase: AGXT2 (116751363).
  (S)-3-Methyl-2-oxopentanoic acid => (S)-2-Methylbutanoyl-CoA. (S)-3-Methyl-2-oxopentanoic acid + CoA + NAD+ <=> (S)-2-Methylbutanoyl-CoA + CO2 + NADH + H+ (R03171, EC 1.2.1.25). Catalysed by 2-oxoisovalerate dehydrogenase E1 component subunit alpha: BCKDHA; 2-oxoisovalerate dehydrogenase E1 component subunit beta: BCKDHB; dihydrolipoyl dehydrogenase: 116756816, 116758249, DLD; 2-oxoisovalerate dehydrogenase E2 component (dihydrolipoyl transacylase): DBT.
  Oxaloacetate <=> L-Aspartate. L-Aspartate + 2-Oxoglutarate <=> Oxaloacetate + L-Glutamate (R00355, EC 2.6.1.1). Catalysed by aspartate aminotransferase, cytoplasmic: GOT1, GOT1L1; aspartate aminotransferase, mitochondrial: GOT2.
  4-Methyl-2-oxopentanoate <=> L-Leucine. L-Leucine + 2-Oxoglutarate <=> 4-Methyl-2-oxopentanoate + L-Glutamate (R01090, EC 2.6.1.42). Catalysed by branched-chain amino acid aminotransferase: BCAT2, BCAT1.
  4-Methyl-2-oxopentanoate => 3-Methylbutanoyl-CoA. 4-Methyl-2-oxopentanoate + CoA + NAD+ <=> 3-Methylbutanoyl-CoA + CO2 + NADH + H+ (R01651, EC 1.2.1.25). Catalysed by 2-oxoisovalerate dehydrogenase E1 component subunit alpha: BCKDHA; 2-oxoisovalerate dehydrogenase E1 component subunit beta: BCKDHB; dihydrolipoyl dehydrogenase: 116756816, 116758249, DLD; 2-oxoisovalerate dehydrogenase E2 component (dihydrolipoyl transacylase): DBT.
  L-Alanine <=> Pyruvate. L-Alanine + Glyoxylate <=> Pyruvate + Glycine (R00369, EC 2.6.1.44). Catalysed by alanine-glyoxylate transaminase / (R)-3-amino-2-methylpropionate-pyruvate transaminase: AGXT2; alanine-glyoxylate transaminase / serine-glyoxylate transaminase / serine-pyruvate transaminase: AGXT (116757166).
  Links 2-Oxo-5-methylthiopentanoic acid and Homomethionine. 2-Oxo-5-methylthiopentanoic acid + L-Amino acid <=> Homomethionine + 2-Oxo acid (R08622, EC 2.6.1.-). Catalysed by branched-chain amino acid aminotransferase: BCAT2, BCAT1.
  Links 2-Oxo-6-methylthiohexanoic acid and Dihomomethionine. 2-Oxo-6-methylthiohexanoic acid + L-Amino acid <=> Dihomomethionine + 2-Oxo acid (R08626, EC 2.6.1.-). Catalysed by branched-chain amino acid aminotransferase: BCAT2, BCAT1.

The pathway described above: 2-Oxocarboxylic acid metabolism - Phocoena sinus (vaquita)
KEGG pathway psiu01210
Class: Pathway map

2-Oxocarboxylic acids, also called 2-oxo acids and alpha-keto acids, are the most elementary set of metabolites that includes pyruvate (2-oxopropanoate), 2-oxobutanoate, oxaloacetate (2-oxosuccinate) and 2-oxoglutarate. This diagram illustrates the architecture of chain extension and modification reaction modules for 2-oxocarboxylic acids. The chain extension module RM001 is a tricarboxylic pathway where acetyl-CoA derived carbon is used to extend the chain length by one. The chain modification modules RM002 (including RM032) and RM033, together with a reductive amination step (RC00006 or RC00036), generate basic and branched-chain amino acids, respectively. The modification module RM030 is used in the biosynthesis of glucosinolates, a class of plant secondary metabolites, for conversion to oxime followed by addition of thio-glucose moiety. Furthermore, the chain extension from 2-oxoadipate to 2-oxosuberate is followed by coenzyme B biosynthesis in methonogenic archaea.

Modules complete in this genome
  Lysine degradation, lysine => saccharopine => acetoacetyl-CoA (M00032)
  Citrate cycle, first carbon oxidation, oxaloacetate => 2-oxoglutarate (M00010)
  Citrate cycle, second carbon oxidation, 2-oxoglutarate => oxaloacetate (M00011)
  Pyruvate oxidation, pyruvate => acetyl-CoA (M00307)
